One subsystem of SRR9222089.asm1 (Gibbons-Lab/2021_microbiome_course_data), a genome-scale metabolic model of an organism or community that the file does not name: 6 reactions and 9 genes.
The model file names no subsystems; reactions are grouped by the subsystem or pathway that their identifiers have in BiGG, VMH, KEGG or MetaCyc, so a group may be only a fragment of its pathway.

- Crotonoyl-CoA + H+ + Nicotinamide adenine dinucleotide - reduced => Butanoyl-CoA + Nicotinamide adenine dinucleotide in the cytosol. Acyl-CoA dehydrogenase (butanoyl-CoA) (EC 1.3.1.44, 1.3.1.9, 1.3.99.2), encoded by k141_513_34.
- H+ + Trans-Hex-2-enoyl-CoA + Nicotinamide adenine dinucleotide - reduced <=> Hexanoyl-CoA (n-C6:0CoA) + Nicotinamide adenine dinucleotide in the cytosol. Acyl-CoA dehydrogenase (hexanoyl-CoA) (EC 1.3.1.44), encoded by k141_513_34.
- Nicotinamide adenine dinucleotide + Octanoyl-CoA (n-C8:0CoA) <=> H+ + Nicotinamide adenine dinucleotide - reduced + Trans-Oct-2-enoyl-CoA in the cytosol. Acyl-CoA dehydrogenase (octanoyl-CoA) (EC 1.3.99.3), encoded by k141_513_34.
- ATP + Coenzyme A + Tetradecanoate (n-C14:0) => AMP + Diphosphate + Tetradecanoyl-CoA (n-C14:0CoA) in the cytosol. Fatty acid  CoA ligase  tetradecanoate, encoded by k141_231_3 or k141_393_23 or k141_393_67 or k141_418_50 or k141_448_75 or k141_448_92 or k141_503_32.
- Nicotinamide adenine dinucleotide + Tetradecanoyl-CoA (n-C14:0CoA) <=> H+ + Nicotinamide adenine dinucleotide - reduced + Trans-Tetradec-2-enoyl-CoA in the cytosol. Acyl-CoA dehydrogenase (tetradecanoyl-CoA) (EC 1.3.99.3), encoded by k141_513_34.
- (S)-3-Hydroxybutanoyl-CoA + 4 H+ => Crotonyl-CoA + H2O in the cytosol. HBCH, encoded by k141_589_22.

Subsystem: Fatty Acid Degradation